Biosynthesis of vancomycin group antibiotics in Methylophaga sp. (strain JAM1)
Subsystem of Path2Models BMID000000142194, a genome-scale metabolic model of Methylophaga sp. (strain JAM1). It holds 1 reaction and 1 gene.
The model assigns no subsystems; reactions are grouped by the KEGG pathway of their KEGG reaction, so a group may be only a fragment of its pathway. Arrows are two-way because the pipeline did not curate directions.

1. dTDPglucose 4,6-hydro-lyase (MNXR5009_i), EC 4.2.1.46
   H2O + dTDP-4-dehydro-6-deoxy-alpha-D-glucose <-> dTDP-alpha-D-glucose  (intracellular)
   Genes: Q7A_1079
   KEGG R06513